# Cardiolipin Biosynthesis CL(16:0/20:0/20:1(11Z)/22:0) (SMP0081203, PW082219)

Organism: Arabidopsis thaliana
Category: Metabolite Pathway / Metabolic

## Summary
Cardiolipin (CL) is an important component of the inner mitochondrial membrane, and it is essential for the optimal function of numerous enzymes that are involved in mitochondrial energy metabolism (Wikipedia). Cardiolipin biosynthesis occurs mainly in the mitochondria. All membrane-localized enzymes are coloured dark green in the image. First, dihydroxyacetone phosphate (or glycerone phosphate) from glycolysis is used by the chloroplastic enzyme glycerol-3-phosphate dehydrogenase [NAD(+)] to synthesize sn-glycerol 3-phosphate. Second, the mitochondrial enzyme glycerol-3-phosphate acyltransferase esterifies an acyl-group to the sn-1 position of sn-glycerol 3-phosphate to form 1-acyl-sn-glycerol 3-phosphate (lysophosphatidic acid or LPA). Third, the enzyme 1-acyl-sn-glycerol-3-phosphate acyltransferase converts LPA into phosphatidic acid (PA or 1,2-diacyl-sn-glycerol 3-phosphate) by esterifying an acyl-group to the sn-2 position of the glycerol backbone. PA is then transferred to the inner mitochondrial membrane to continue cardiolipin synthesis. Fourth, magnesium-dependent phosphatidate cytidylyltransferase catalyzes the conversion of PA into CDP-diacylglycerol. Fifth, CDP-diacylglycerol--glycerol-3-phosphate 3-phosphatidyltransferase synthesizes phosphatidylglycerophosphate (PGP). Sixth, phosphatidylglycerophosphatase and protein-tyrosine phosphatase dephosphorylates PGP to form phosphatidylglycerol (PG). Last, cardiolipin synthase catalyzes the synthesis of cardiolipin by transferring a phosphatidyl group from a second CDP-diacylglycerol to PG. It requires a divalent metal cation cofactor.

## Steps
1. NADH + Dihydroxyacetone phosphate + Hydrogen Ion => NAD + Glycerol 3-phosphate; enzyme: Glycerol-3-phosphate dehydrogenase [NAD(+)], chloroplastic (DHAPRD)
2. Palmityl-CoA + Glycerol 3-phosphate => Coenzyme A + LPA(16:0/0:0); enzyme: glycerol-3-phosphate acyltransferase 1 (GPAT1)
3. Eicosanoyl-CoA + LPA(16:0/0:0) => Coenzyme A + PA(16:0/20:0); enzyme: 1-acyl-sn-glycerol-3-phosphate acyltransferase 3 (LPAT3)
4. Transport: PA(16:0/20:0) [Mitochondrial Outer Membrane] => PA(16:0/20:0) [Mitochondrial Inner Membrane]
5. Cytidine triphosphate + PA(16:0/20:0) => CDP-DG(16:0/20:0) + Pyrophosphate; enzyme: Phosphatidate cytidylyltransferase 1 (CDS1); EC 2.7.7.41
6. CDP-DG(16:0/20:0) + Glycerol 3-phosphate => PGP(16:0/20:0) + Cytidine monophosphate; enzyme: CDP-diacylglycerol--glycerol-3-phosphate 3-phosphatidyltransferase 1, chloroplastic (PGP1); EC 2.7.8.5
7. PGP(16:0/20:0) + Water => PG(16:0/20:0) + Phosphate; enzyme: Putative dual specificity protein phosphatase DSP8 (AT2G35680)
8. PG(16:0/20:0) + CDP-DG(20:1(11Z)/22:0) => Cytidine monophosphate + CL(16:0/20:0/20:1(11Z)/22:0); enzyme: Cardiolipin synthase (CMP-forming), mitochondrial (CLS)

## Linked pathways
Glycolysis via Dihydroxyacetone phosphate

## Proteins
Cardiolipin synthase (CMP-forming), mitochondrial (CLS, Q93YW7); Phosphatidate cytidylyltransferase 1 (CDS1, O04928); 1-acyl-sn-glycerol-3-phosphate acyltransferase 3 (LPAT3, Q9SYC8); Putative dual specificity protein phosphatase DSP8 (AT2G35680, Q9ZQP1); glycerol-3-phosphate acyltransferase 1 (GPAT1, Q9SHJ5); CDP-diacylglycerol--glycerol-3-phosphate 3-phosphatidyltransferase 1, chloroplastic (PGP1, O80952); Glycerol-3-phosphate dehydrogenase [NAD(+)] 1, chloroplastic (DHAPRD, Q9SCX9)

## Metabolites
CDP-DG(16:0/20:0); CDP-DG(20:1(11Z)/22:0); CL(16:0/20:0/20:1(11Z)/22:0); Coenzyme A; Cytidine monophosphate; Cytidine triphosphate; Dihydroxyacetone phosphate; Eicosanoyl-CoA; Glycerol 3-phosphate; Hydrogen Ion; LPA(16:0/0:0); NAD; NADH; PA(16:0/20:0); PG(16:0/20:0); PGP(16:0/20:0); Palmityl-CoA; Phosphate; Pyrophosphate; Water

## References
PMID 22409430, PMID 22303259, PMID 9628582, PMID 27862469, PMID 14593172, PMID 12897259, PMID 11130712, PMID 14993207, PMID 9085581, PMID 12068104, PMID 10617197